One subsystem of 1150298.0 (lanl/friendlyNets), a genome-scale metabolic model of Fusicatenibacter saccharivorans: 4 reactions and 1 gene.
The model file names no subsystems; reactions are grouped by the subsystem or pathway that their identifiers have in BiGG, VMH, KEGG or MetaCyc, so a group may be only a fragment of its pathway.

- H2O + GTP -> Formate + H+ + 7,8-Dihydroneopterin 3'-triphosphate in the cytosol. GTP 7,8-8,9-dihydrolase (EC 3.5.4.16), encoded by WP_055220662.1.
- 1-4-Dihydroxy-2-naphthoate + Farnesylfarnesylgeraniol -> CO2 + PPi + 2-Demethylmenaquinol 8 in the cytosol. 1,4-dihydroxy-2-naphthoate octaprenyltransferase (EC 2.5.1.74), no gene assigned.
- S-Adenosyl-L-methionine + 2-Demethylmenaquinol 8 -> S-Adenosyl-homocysteine + H+ + Menaquinol 8 in the cytosol. S-adenosylmethione:2-demthylmenaquinole methyltransferase (menaquinone 8) (EC 2.1.1.163), no gene assigned.
- S-Adenosyl-L-methionine + 2-Octaprenyl-3-methyl-5-hydroxy-6-methoxy-1,4-benzoquinone -> S-Adenosyl-homocysteine + H+ + Ubiquinol-8 in the cytosol. 5-demethylubiquinone-8 methyltransferase (EC 2.1.1.64), no gene assigned.

Subsystem: superpathway of chorismate metabolism